Caulo_base (Unsaif/metabolic_modelling_advancements): Lysine biosynthesis
Organism: an organism or community that the file does not name
3 reactions and 2 genes.
The model file names no subsystems; reactions are grouped by the subsystem or pathway that their identifiers have in BiGG, VMH, KEGG or MetaCyc, so a group may be only a fragment of its pathway.

1. L-2,3,4,5-tetrahydrodipicolinate N2-acetyltransferase (THPAT), EC 2.3.1.89
   Acetyl-CoA + H2O + 2,3,4,5-Tetrahydrodipicolinate => CoA + N-Acetyl-L-2-amino-6-oxopimelate  (cytosol)
   Genes: YP_002516436.1

2. E N-acetyl-L,L-diaminopimelate aminotransferase (ADAPAT), EC 2.6.1.-
   L-Glutamate + N-Acetyl-L-2-amino-6-oxopimelate <=> 2-Oxoglutarate + N6-Acetyl-LL-2,6-diaminoheptanedioate  (cytosol)
   Genes: YP_002515993.1

3. N-acetyl-L,L-diaminopimelate deacetylase (DAPDA), EC 3.5.1.47
   H2O + N6-Acetyl-LL-2,6-diaminoheptanedioate <=> LL-2,6-Diaminoheptanedioate + Acetate  (cytosol)

Genes: YP_002515993.1, YP_002516436.1